AGORA2 Streptococcus mutans SA38: Urea cycle
Organism: Streptococcus mutans SA38
8 reactions and 7 genes.

reaction | equation | compartment | EC | gene rule | PMID
N-acetylglutamate synthase | Acetyl-CoA + L-glutamate => N-acetyl-L-glutamate(2-) + CoA + H+ | cytosol | 2.3.1.1 | 857104.3.45_19_1.peg or 857104.3.45_19_1.peg | -
Acetylornithine deacetylase, reversible | N(2)-acetyl-L-ornithine + H2O <=> Acetate + Ornithine | cytosol | 3.5.1.14, 3.5.1.16 | 857104.3.47_8.peg | -
Glycine Amidinotransferase, Cytosolic | L-arginine + Glycine <=> guanidinoacetic acid + Ornithine | cytosol | 2.1.4.1 | SMU103_RS01980 | -
ornithine carbamoyltransferase | Carbamoyl phosphate + Ornithine <=> L-citrulline + H+ + phosphate | cytosol | 2.1.3.3 | 857104.3.1611_21.peg | -
Ornithine Decarboxylase | H+ + Ornithine => CO2 + Putrescine | cytosol | 4.1.1.17 | SMU103_RS06565 or I6L88_RS01175 | -
Spermidine Synthase | S-Adenosylmethioninamine + Putrescine => 5-Methylthioadenosine + H+ + Spermidine | cytosol | 2.5.1.16 | - | -
N-acetyl-g-glutamyl-phosphate reductase | 2-acetamido-5-oxopentanoate + NADP+ + phosphate <=> N-acetyl-L-gamma-glutamyl phosphate(3-) + H+ + NADPH | cytosol | 1.2.1.38 | 857104.3.46_5.peg | -
L-Glutamate 5-Semialdehyde Dehydratase (Spontaneous) | L-Glutamate 5-semialdehyde => 1-Pyrroline-5-carboxylate + H2O + H+ | cytosol | - | - | -

Genes: 857104.3.45_19_1.peg, 857104.3.47_8.peg, 857104.3.46_5.peg, SMU103_RS01980, 857104.3.1611_21.peg, SMU103_RS06565, I6L88_RS01175